AGORA2 Escherichia coli P12b: Pyruvate metabolism
Organism: Escherichia coli P12b
24 reactions and 37 genes.

- Acetaldehyde + CoA + NAD+ <-> Acetyl-CoA + H+ + NADH in the cytosol. acetaldehyde dehydrogenase (acetylating) (EC 1.2.1.10), encoded by Escherichia_coli_P12b__.RAST.CDS.2884 or Escherichia_coli_P12b__.RAST.CDS.2145.
- Acetyl-CoA + Carboxybiotin-carboxyl-carrier protein -> Holocarboxylase (biotin covalent bound to Lys residue of apoC) + Malonyl-CoA in the cytosol. Acetyl-CoA:carbon-dioxide ligase (ADP-forming) (EC 6.4.1.2), encoded by Escherichia_coli_P12b__.RAST.CDS.2704 and Escherichia_coli_P12b__.RAST.CDS.192.
- Acetyl-CoA + CO2 + Reduced ferredoxin <-> CoA + Oxidized ferredoxin + H+ + Pyruvate in the cytosol. Pyruvate-flavodoxin oxidoreductase (EC 1.2.7.-) (EC 1.2.7.1), encoded by Escherichia_coli_P12b__.RAST.CDS.1960.
- D-lactate + NAD+ <-> H+ + NADH + Pyruvate in the cytosol. D-Lactate Dehydrogenase (EC 1.1.1.28), encoded by Escherichia_coli_P12b__.RAST.CDS.1956 or Escherichia_coli_P12b__.RAST.CDS.2506.
- CoA + Pyruvate -> Acetyl-CoA + Formate in the cytosol. pyruvate formate lyase (EC 2.3.1.54), encoded by (Escherichia_coli_P12b__.RAST.CDS.976 or Escherichia_coli_P12b__.RAST.CDS.3648 or Escherichia_coli_P12b__.RAST.CDS.4562 or Escherichia_coli_P12b__.RAST.CDS.888) or (Escherichia_coli_P12b__.RAST.CDS.889 or Escherichia_coli_P12b__.RAST.CDS.4563 or Escherichia_coli_P12b__.RAST.CDS.975).
- Acetyl-CoA + phosphate <-> Acetyl phosphate + CoA in the cytosol. phosphotransacetylase (EC 2.3.1.8), encoded by Escherichia_coli_P12b__.RAST.CDS.2685.
- Acetate + ATP <-> Acetyl phosphate + ADP in the cytosol. acetate kinase (EC 2.7.2.1), encoded by Escherichia_coli_P12b__.RAST.CDS.2684 or Escherichia_coli_P12b__.RAST.CDS.3649.
- Acetyl phosphate + H2O -> Acetate + H+ + phosphate in the cytosol. acylphosphatase (2) (EC 3.6.1.7), encoded by Escherichia_coli_P12b__.RAST.CDS.1048.
- Formate + H+ -> CO2 + Hydrogen in the cytosol. Formate-hydrogen lyase (EC 1.2.1.2, 1.12.1.2), no gene assigned.
- H2O + Pyruvate + Ubiquinone-8 -> Acetate + CO2 + Ubiquinol-8 in the cytosol. pyruvate oxidase (EC 1.2.2.2), encoded by Escherichia_coli_P12b__.RAST.CDS.940.
- CO2 + NADH + Succinyl-CoA -> 2-Oxoglutarate + CoA + NAD+ in the cytosol. 2-Oxogluterate synthase (EC 1.2.4.2, 1.8.1.4, 2.3.1.61), encoded by Escherichia_coli_P12b__.RAST.CDS.748 or Escherichia_coli_P12b__.RAST.CDS.749.
- D-Glyceraldehyde + H+ + NADH <-> Glycerol + NAD+ in the cytosol. alcohol dehydrogenase (glycerol) (EC 1.1.1.1), encoded by Escherichia_coli_P12b__.RAST.CDS.2145 or Escherichia_coli_P12b__.RAST.CDS.1846 or Escherichia_coli_P12b__.RAST.CDS.370 or Escherichia_coli_P12b__.RAST.CDS.4483 or Escherichia_coli_P12b__.RAST.CDS.4903 or Escherichia_coli_P12b__.RAST.CDS.4184.
- H2O + (S)-lactaldehyde + NAD+ -> 2 H+ + L-lactate + NADH in the cytosol. Lactaldehyde Dehydrogenase (EC 1.2.1.22), encoded by Escherichia_coli_P12b__.RAST.CDS.4183 or Escherichia_coli_P12b__.RAST.CDS.1916.
- 2 Ferricytochrome c + L-lactate -> 2 Ferrocytochrome C + 2 H+ + Pyruvate in the cytosol. L-Lactate dehydrogenase, irreversible, encoded by Escherichia_coli_P12b__.RAST.CDS.4207.
- L-lactate + Ubiquinone-8 -> Pyruvate + Ubiquinol-8 in the cytosol. L-Lactate dehydrogenase (ubiquinone) (EC 1.1.2.3), encoded by Escherichia_coli_P12b__.RAST.CDS.4207.
- L-lactate + Menaquinone 8 -> Menaquinol 8 + Pyruvate in the cytosol. L-Lactate dehydrogenase (menaquinone) (EC 1.1.2.3), encoded by Escherichia_coli_P12b__.RAST.CDS.4207.
- L-malate + NADP+ -> CO2 + NADPH + Pyruvate in the cytosol. Malic Enzyme (NADP) (EC 1.1.1.40), encoded by Escherichia_coli_P12b__.RAST.CDS.2892.
- H+ + Oxaloacetate + phosphate <-> CO2 + H2O + Phosphoenolpyruvate in the cytosol. phosphoenolpyruvate carboxylase, reversible (EC 4.1.1.31), encoded by Escherichia_coli_P12b__.RAST.CDS.4567.
- glycerone + Phosphoenolpyruvate -> Dihydroxyacetone phosphate + Pyruvate in the cytosol. Dihydroxyacetone phosphotransferase (EC 2.7.1.121), encoded by Escherichia_coli_P12b__.RAST.CDS.2190 or Escherichia_coli_P12b__.RAST.CDS.2190 or Escherichia_coli_P12b__.RAST.CDS.2190 or Escherichia_coli_P12b__.RAST.CDS.2189 or Escherichia_coli_P12b__.RAST.CDS.2190 or Escherichia_coli_P12b__.RAST.CDS.2188.
- Dihydroxyacetone phosphate -> methylglyoxal + phosphate in the cytosol. Methylglyoxal Synthase (EC 4.2.3.3), encoded by Escherichia_coli_P12b__.RAST.CDS.1042.
- Reduced glutathione + methylglyoxal -> (R)-S-lactoylglutathionate(1-) in the cytosol. Lactoylglutathione Lyase (EC 4.4.1.5), encoded by Escherichia_coli_P12b__.RAST.CDS.1603.
- H2O + (R)-S-lactoylglutathionate(1-) -> Reduced glutathione + H+ + D-lactate in the cytosol. Hydroxyacylglutathione Hydrolase (EC 3.1.2.6), encoded by Escherichia_coli_P12b__.RAST.CDS.214.
- 2 Ferricytochrome c + D-lactate -> 2 Ferrocytochrome C + 2 H+ + Pyruvate in the cytosol. D-Lactate dehydrogenase irreversible (EC 1.1.2.4, 1.1.2.5), encoded by Escherichia_coli_P12b__.RAST.CDS.1956 or Escherichia_coli_P12b__.RAST.CDS.2506.
- D-lactate + Ubiquinone-8 -> Pyruvate + Ubiquinol-8 in the cytosol. D-lactate dehydrogenase (EC 1.1.2.4), encoded by Escherichia_coli_P12b__.RAST.CDS.1956 or Escherichia_coli_P12b__.RAST.CDS.2506.